Nitrotoluene degradation in Myxococcus stipitatus (strain DSM 14675 / JCM 12634 / Mx s8)
Subsystem of Path2Models BMID000000142476, a genome-scale metabolic model of Myxococcus stipitatus (strain DSM 14675 / JCM 12634 / Mx s8). It holds 3 reactions and 2 genes.
The model assigns no subsystems; reactions are grouped by the KEGG pathway of their KEGG reaction, so a group may be only a fragment of its pathway. Arrows are two-way because the pipeline did not curate directions.

- H2O + 2-hydroxylamino-4,6-dinitrotoluene + 2 NAD(+) <-> 2 H(+) + 2 NADH(2-) + 2,4,6-trinitrotoluene in the intracellular. R08042 (EC 1.-.-.-), encoded by MYSTI_02115 or MYSTI_06869.
- 2 H(+) + 2 NADH(2-) + 2,4,6-trinitrotoluene <-> 4-hydroxylamino-2,6-dinitrotoluene + H2O + 2 NAD(+) in the intracellular. R08017 (EC 1.-.-.-), encoded by MYSTI_02115 or MYSTI_06869.
- 2 H(+) + 2,4,6-trinitrotoluene + 2 NADPH <-> 4-hydroxylamino-2,6-dinitrotoluene + H2O + 2 NADP(+) in the intracellular. R08014 (EC 1.-.-.-, 1.7.1.-), encoded by MYSTI_02115 or MYSTI_06869.

Genes: MYSTI_02115, MYSTI_06869